KBase model GCF_000007525.1: Galactose metabolism
Organism: Bifidobacterium longum NCC2705
10 reactions and 8 genes.
The model file names no subsystems; reactions are grouped by the subsystem or pathway that their identifiers have in BiGG, VMH, KEGG or MetaCyc, so a group may be only a fragment of its pathway.

reaction | equation | compartment | EC | gene rule | PMID
UDPglucose 4-epimerase | UDP-glucose ⇌ UDP-galactose | cytosol | 5.1.3.2 | BL1671 and BL1644 | -
UDP-D-galactopyranose furanomutase | UDP-galactose ⇌ UDP-D-galacto-1,4-furanose | cytosol | 5.4.99.9 | BL1245 | -
UTP:alpha-D-galactose-1-phosphate uridylyltransferase | UTP + D-Galactose 1-phosphate ⇌ PPi + UDP-galactose | cytosol | 2.7.7.10 | BL1211 | -
a-galactosidase (stachyose) | H2O + Stachyose → Galactose + Melitose | cytosol | 3.2.1.22 | BL1518 | -
melibiose galactohydrolase | H2O + Melibiose ⇌ D-Glucose + Galactose | cytosol | 3.2.1.22 | BL1518 | -
ATP:D-galactose 1-phosphotransferase | ATP + Galactose ⇌ ADP + H+ + D-Galactose 1-phosphate | cytosol | 2.7.1.6 | BL1210 | -
Raffinose galactohydrolase | H2O + Melitose → Sucrose + Galactose | cytosol | 3.2.1.22 | BL1518 | -
sucrose glucohydrolase | H2O + Sucrose → D-Glucose + D-Fructose | cytosol | 3.2.1.10, 3.2.1.20, 3.2.1.48 | BL1526 | -
Raffinose fructohydrolase | H2O + Melitose → D-Fructose + Melibiose | cytosol | 3.2.1.26 | BL0105 | -
rxn03838 | H2O + Manninotriose → Galactose + Melibiose | cytosol | 3.2.1.22 | BL1518 | -

Genes: BL1671, BL1644, BL1526, BL1245, BL1518, BL1211, BL0105, BL1210